Path2Models BMID000000140679: Thiamine metabolism
Organism: Streptococcus parasanguinis (strain ATCC 15912 / DSM 6778 / CIP 104372 / LMG 14537)
8 reactions and 8 genes.
The model assigns no subsystems; reactions are grouped by the KEGG pathway of their KEGG reaction, so a group may be only a fragment of its pathway. Arrows are two-way because the pipeline did not curate directions.

- Thiamin triphosphate + ADP ⇌ ATP + Thiamine diphosphate in the intracellular. ATP:thiamine-diphosphate phosphotransferase (EC 2.7.4.15, 2.7.6.2), encoded by HMPREF0833_RS06235 [HMPREF0833_11273].
- H(+) + AMP + Thiamine diphosphate ⇌ ATP + Thiamine in the intracellular. ATP:thiamine diphosphotransferase (EC 2.7.6.2), encoded by HMPREF0833_RS06235 [HMPREF0833_11273].
- Thiamin triphosphate + H2O ⇌ H(+) + Thiamine diphosphate + phosphate in the intracellular. Thiamin-triphosphate phosphohydrolase (EC 3.6.1.28), encoded by HMPREF0833_RS06235 [HMPREF0833_11273].
- L-cysteine zwitterion + [Enzyme]-cysteine ⇌ L-alanine zwitterion + [Enzyme]-S-sulfanylcysteine in the intracellular. L-cysteine:[ThiI] sulfurtransferase (EC 2.8.1.7), encoded by HMPREF0833_RS02285 [HMPREF0833_10448] or HMPREF0833_RS03550 [HMPREF0833_10707] or HMPREF0833_RS09660 [HMPREF0833_11930].
- [Enzyme]-S-sulfanylcysteine + C15813 ⇌ C15814 in the intracellular. R07461, encoded by thiI [HMPREF0833_10706].
- 2-Methyl-4-amino-5-hydroxymethylpyrimidine diphosphate + ADP ⇌ ATP + 4-amino-2-methyl-5-phosphonatomethylpyrimidine(2-) in the intracellular. ATP:4-amino-2-methyl-5-phosphomethylpyrimidine phosphotransferase (EC 2.7.4.7), encoded by MetaCyc_GI5E_366_MONOMER or MetaCyc_GI5E_1958_MONOMER.
- H(+) + ADP + 4-amino-2-methyl-5-phosphonatomethylpyrimidine(2-) ⇌ ATP + 4-amino-5-hydroxymethyl-2-methylpyrimidine in the intracellular. ATP:4-amino-5-hydroxymethyl-2-methylpyrimidine 5-phosphotransferase (EC 2.7.1.49), encoded by MetaCyc_GI5E_1958_MONOMER.
- H(+) + pyruvate + D-glyceraldehyde 3-phosphate ⇌ CO(2) + 1-deoxy-D-xylulose 5-phosphate(2-) in the intracellular. 1-Deoxy-D-xylulose-5-phosphate pyruvate-lyase (carboxylating) (EC 2.2.1.7), encoded by MetaCyc_GI5E_534_MONOMER.

Genes: HMPREF0833_RS06235, thiI, HMPREF0833_RS02285, HMPREF0833_RS03550, HMPREF0833_RS09660, MetaCyc_GI5E_366_MONOMER, MetaCyc_GI5E_1958_MONOMER, MetaCyc_GI5E_534_MONOMER